Mada106 (Talon-Jost/SynCom): 1,4-dimethylbenzene degradation to 4-methylbenzoate
Organism: an organism or community that the file does not name
8 reactions and 8 genes.

1. 4-hydroxybenzaldehyde:NAD+ oxidoreductase (rxn00957_c0), EC 1.2.1.28
   H2O + NAD + p-Hydroxybenzaldehyde ⇌ 2 H+ + NADH + 4-Hydroxybenzoate  (cytosol)
   Genes: gnl_DSMZ_unitig_0_quiver_consensus_1021411_1022826 or gnl_DSMZ_unitig_0_quiver_consensus_1032980_1034398 or gnl_DSMZ_unitig_0_quiver_consensus_2459042_2457567 or gnl_DSMZ_unitig_0_quiver_consensus_2879809_2881311 or gnl_DSMZ_unitig_0_quiver_consensus_3071914_3070475
   KEGG R01293; MetaNetX MNXR105209

2. Benzaldehyde:NAD+ oxidoreductase (rxn01032_c0), EC 1.2.1.29
   H2O + NAD + Benzaldehyde ⇌ 2 H+ + NADH + Benzoate  (cytosol)
   Genes: gnl_DSMZ_unitig_0_quiver_consensus_1021363_1022832 or gnl_DSMZ_unitig_0_quiver_consensus_1032980_1034398 or gnl_DSMZ_unitig_0_quiver_consensus_1567961_1566486 or gnl_DSMZ_unitig_0_quiver_consensus_2459042_2457567 or gnl_DSMZ_unitig_0_quiver_consensus_2879809_2881311 or gnl_DSMZ_unitig_0_quiver_consensus_3071914_3070475
   KEGG R01419, R01486; MetaNetX MNXR96365

3. Phenylethylalcohol:NAD+ oxidoreductase (rxn01902_c0), EC 1.1.1.1
   NAD + 2-phenylethanol ⇌ H+ + NADH + alpha-Tolualdehyde  (cytosol)
   Genes: gnl_DSMZ_unitig_0_quiver_consensus_2879521_2878382
   KEGG R02611; MetaNetX MNXR95722

4. 4-Hydroxyphenylethanol:NAD+ oxidoreductase (rxn02996_c0), EC 1.1.1.1
   NAD + Tyrosol ⇌ H+ + NADH + 4-Hydroxyphenylacetaldehyde  (cytosol)
   Genes: gnl_DSMZ_unitig_0_quiver_consensus_2879521_2878382
   KEGG R04304; MetaNetX MNXR108795

5. p-Methylbenzaldehyde:NADP+ oxidoreductase (rxn03601_c0), EC 1.2.1.28
   H2O + NADP + p-Tolualdehyde ⇌ 2 H+ + NADPH + Toluate  (cytosol)
   Genes: gnl_DSMZ_unitig_0_quiver_consensus_1021411_1022826 or gnl_DSMZ_unitig_0_quiver_consensus_1032980_1034398 or gnl_DSMZ_unitig_0_quiver_consensus_2459042_2457567 or gnl_DSMZ_unitig_0_quiver_consensus_2879809_2881311
   KEGG R05289; MetaNetX MNXR109459

6. rxn03934 (rxn03934_c0), EC 1.2.1.28
   H2O + NADP + o-Tolualdehyde ⇌ 2 H+ + NADPH + o-Toluate  (cytosol)
   Genes: gnl_DSMZ_unitig_0_quiver_consensus_1021411_1022826 or gnl_DSMZ_unitig_0_quiver_consensus_1032980_1034398 or gnl_DSMZ_unitig_0_quiver_consensus_2459042_2457567 or gnl_DSMZ_unitig_0_quiver_consensus_2879809_2881311
   KEGG R05663; MetaNetX MNXR109745

7. rxn03935 (rxn03935_c0), EC 1.2.1.28
   H2O + NADP + m-Tolualdehyde ⇌ 2 H+ + NADPH + m-toluate  (cytosol)
   Genes: gnl_DSMZ_unitig_0_quiver_consensus_1021411_1022826 or gnl_DSMZ_unitig_0_quiver_consensus_1032980_1034398 or gnl_DSMZ_unitig_0_quiver_consensus_2459042_2457567 or gnl_DSMZ_unitig_0_quiver_consensus_2879809_2881311
   KEGG R05664; MetaNetX MNXR109746

8. 3-hydroxybenzaldehyde:NAD+ oxidoreductase (rxn07482_c0), EC 1.2.1.28
   H2O + NAD + 3-Hydroxybenzaldehyde ⇌ 2 H+ + NADH + 3-Hydroxybenzoate  (cytosol)
   Genes: gnl_DSMZ_unitig_0_quiver_consensus_1021411_1022826 or gnl_DSMZ_unitig_0_quiver_consensus_1032980_1034398 or gnl_DSMZ_unitig_0_quiver_consensus_2459042_2457567 or gnl_DSMZ_unitig_0_quiver_consensus_2879809_2881311 or gnl_DSMZ_unitig_0_quiver_consensus_3071914_3070475
   KEGG R07667; MetaNetX MNXR111262

Genes: gnl_DSMZ_unitig_0_quiver_consensus_1021411_1022826, gnl_DSMZ_unitig_0_quiver_consensus_1032980_1034398, gnl_DSMZ_unitig_0_quiver_consensus_2459042_2457567, gnl_DSMZ_unitig_0_quiver_consensus_2879809_2881311, gnl_DSMZ_unitig_0_quiver_consensus_3071914_3070475, gnl_DSMZ_unitig_0_quiver_consensus_1021363_1022832, gnl_DSMZ_unitig_0_quiver_consensus_1567961_1566486, gnl_DSMZ_unitig_0_quiver_consensus_2879521_2878382